Cardiolipin Biosynthesis CL(20:3(11Z,14Z,17Z)/18:1(9Z)/20:3(11Z,14Z,17Z)/20:2(11Z,14Z)) (SMP0321162)

Organism: Mus musculus
Category: Metabolite Pathway / Metabolic

Description
Cardiolipin (CL) is an important component of the inner mitochondrial membrane where it constitutes about 20% of the total lipid composition. It is essential for the optimal function of numerous enzymes that are involved in mitochondrial energy metabolism (Wikipedia). Cardiolipin biosynthesis occurs mainly in the mitochondria, but there also exists an alternative synthesis route for CDP-diacylglycerol that takes place in the endoplasmic reticulum. This second route may supplement this pathway. All membrane-localized enzymes are coloured dark green in the image. First, dihydroxyacetone phosphate (or glycerone phosphate) from glycolysis is used by the cytosolic enzyme glycerol-3-phosphate dehydrogenase [NAD(+)] to synthesize sn-glycerol 3-phosphate. Second, the mitochondrial outer membrane enzyme glycerol-3-phosphate acyltransferase esterifies an acyl-group to the sn-1 position of sn-glycerol 3-phosphate to form 1-acyl-sn-glycerol 3-phosphate (lysophosphatidic acid or LPA). Third, the enzyme 1-acyl-sn-glycerol-3-phosphate acyltransferase converts LPA into phosphatidic acid (PA or 1,2-diacyl-sn-glycerol 3-phosphate) by esterifying an acyl-group to the sn-2 position of the glycerol backbone. PA is then transferred to the inner mitochondrial membrane to continue cardiolipin synthesis. Fourth, magnesium-dependent phosphatidate cytidylyltransferase catalyzes the conversion of PA into CDP-diacylglycerol. Fifth, CDP-diacylglycerol--glycerol-3-phosphate 3-phosphatidyltransferase synthesizes phosphatidylglycerophosphate (PGP). Sixth, phosphatidylglycerophosphatase and protein-tyrosine phosphatase dephosphorylates PGP to form phosphatidylglycerol (PG). Last, cardiolipin synthase catalyzes the synthesis of cardiolipin by transferring a phosphatidyl group from a second CDP-diacylglycerol to PG. It requires a divalent metal cation cofactor.

References
PMID 3027100, PMID 3755721, PMID 3015943, PMID 1721057, PMID 16682971, PMID 16141072